noduleModel (diCenzo-Lab/011_2023_Soybean_FBA): bja00250
Organism: an organism or community that the file does not name
11 reactions and 14 genes.
The model file names no subsystems; reactions are grouped by the subsystem or pathway that their identifiers have in BiGG, VMH, KEGG or MetaCyc, so a group may be only a fragment of its pathway.

- Bacteroid_asp__L + Bacteroid_gtp + Bacteroid_imp => Bacteroid_dcamp + Bacteroid_gdp + 2 Bacteroid_h + Bacteroid_pi in the cytosol. Bacteroid_ADSS, encoded by Bacteroid_bll7052.
- Bacteroid_dcamp <=> Bacteroid_amp + Bacteroid_fum in the cytosol. Bacteroid_ADSL1, encoded by Bacteroid_blr5690.
- Bacteroid_asp__L + Bacteroid_h => Bacteroid_ala__L + Bacteroid_co2 in the cytosol. Bacteroid_ASP4CL, encoded by Bacteroid_blr3477.
- Bacteroid_ala__L + Bacteroid_glx <=> Bacteroid_gly + Bacteroid_pyr in the cytosol. Bacteroid_AGTi, encoded by Bacteroid_bll6037 or Bacteroid_bll6039 or Bacteroid_blr0373.
- Bacteroid_h + Bacteroid_nadh + Bacteroid_nh3 + Bacteroid_pyr => Bacteroid_ala__L + Bacteroid_h2o + Bacteroid_nad in the cytosol. Bacteroid_PYROR, encoded by Bacteroid_blr1738 or Bacteroid_blr3179.
- Bacteroid_asp__L + Bacteroid_h2o + Bacteroid_o2 => Bacteroid_h2o2 + Bacteroid_nh3 + Bacteroid_oaa in the cytosol. Bacteroid_ASPO4, encoded by Bacteroid_bll2541.
- Bacteroid_asp__D + Bacteroid_h2o + Bacteroid_o2 => Bacteroid_h2o2 + Bacteroid_nh3 + Bacteroid_oaa in the cytosol. Bacteroid_ASPOOR, no gene assigned.
- 2 Bacteroid_atp + Bacteroid_gln__L + Bacteroid_h2o + Bacteroid_hco3 => 2 Bacteroid_adp + Bacteroid_cbp + Bacteroid_glu__L + 2 Bacteroid_h + Bacteroid_pi in the cytosol. Bacteroid_CBPS, encoded by Bacteroid_blr7371 and Bacteroid_blr7377.
- Bacteroid_asp__L + Bacteroid_cbp => Bacteroid_cbasp + Bacteroid_h + Bacteroid_pi in the cytosol. Bacteroid_ASPCT, encoded by Bacteroid_blr5099.
- Bacteroid_gln__L + Bacteroid_h2o + Bacteroid_prpp => Bacteroid_glu__L + Bacteroid_ppi + Bacteroid_pram in the cytosol. Bacteroid_GLUPRT, encoded by Bacteroid_bll4060.
- Bacteroid_asp__L => Bacteroid_asp__D in the cytosol. Bacteroid_ASPR, encoded by Bacteroid_bll8154.